Pyrimidine metabolism in Dickeya dadantii (strain Ech703)
Subsystem of Path2Models BMID000000141100, a genome-scale metabolic model of Dickeya dadantii (strain Ech703). It holds 84 reactions and 85 genes.
The model assigns no subsystems; reactions are grouped by the KEGG pathway of their KEGG reaction, so a group may be only a fragment of its pathway. Arrows are two-way because the pipeline did not curate directions.

reaction | equation | compartment | EC | gene rule | PMID
MNXR56029_i: ATP:UMP phosphotransferase | UDP + ADP ⇌ ATP + UMP(2-) | intracellular | 2.7.4.14, 2.7.4.22, 2.7.4.25, 2.7.4.4 | Dd703_2979 or Dd703_2238 or MetaCyc_GHJU_2280_MONOMER or MetaCyc_GHJU_3038_MONOMER | -
MNXR56037_i: UMP:diphosphate phospho-alpha-D-ribosyltransferase | uracil + 5-phosphoribosyl diphosphate ⇌ diphosphate(3-) + UMP(2-) | intracellular | 2.4.2.9 | Dd703_1065 or MetaCyc_GHJU_1089_MONOMER | -
MNXR55810_i: Orotidine-5'-phosphate:diphosphate phospho-alpha-D-ribosyl-transferase | orotate + 5-phosphoribosyl diphosphate ⇌ diphosphate(3-) + orotidine 5'-phosphate(3-) | intracellular | 2.4.2.10 | Dd703_0154 or MetaCyc_GHJU_154_MONOMER | -
MNXR3967_i: orotidine-5'-phosphate carboxy-lyase (UMP-forming) | H(+) + orotidine 5'-phosphate(3-) ⇌ CO(2) + UMP(2-) | intracellular | 4.1.1.23 | Dd703_1703 or MetaCyc_GHJU_1743_MONOMER | -
MNXR5290_i: N-Carbamoyl-beta-alanine amidohydrolase | 2 H(+) + H2O + N-carbamoyl-beta-alaninate ⇌ CO(2) + beta-alanine zwitterion + NH4(+) | intracellular | 3.5.1.6 | MetaCyc_GHJU_3905_MONOMER | -
MNXR1476_i: CTP aminohydrolase | H(+) + H2O + CTP(3-) ⇌ UTP (3-) + NH4(+) | intracellular | 3.5.4.13 | Dd703_1198 | -
MNXR1317_i: UTP:ammonia ligase (ADP-forming) | 2 H(+) + CTP(3-) + ADP + phosphate ⇌ UTP (3-) + NH4(+) + ATP | intracellular | 6.3.4.2 | Dd703_0851 or Dd703_3700 | -
MNXR1374_i: Cytidine aminohydrolase | H(+) + H2O + cytidine ⇌ NH4(+) + uridine | intracellular | 3.5.4.5 | Dd703_2449 or MetaCyc_GHJU_2492_MONOMER | -
MNXR1306_i: Cytosine aminohydrolase | H(+) + H2O + cytosine ⇌ NH4(+) + uracil | intracellular | 3.5.4.1 | Dd703_0777 or MetaCyc_GHJU_790_MONOMER | -
MNXR1475_i: dCTP aminohydrolase | H(+) + H2O + dCTP(3-) ⇌ NH4(+) + dUTP(3-) | intracellular | 3.5.4.13, 3.5.4.14 | Dd703_1198 or MetaCyc_GHJU_1228_MONOMER | -
MNXR59355_i: dUTP:uridine 5'-phosphotransferase | 2 H(+) + dUDP + UMP(2-) ⇌ uridine + dUTP(3-) | intracellular | 2.7.1.48 | Dd703_1197 | -
MNXR59360_i: dUTP:cytidine 5'-phosphotransferase | 2 H(+) + CMP + dUDP ⇌ cytidine + dUTP(3-) | intracellular | 2.7.1.48 | Dd703_1197 | -
MNXR1376_i: ATP:cytidine 5'-phosphotransferase | H(+) + CMP + ADP ⇌ ATP + cytidine | intracellular | 2.7.1.-, 2.7.1.48, 2.7.1.76 | Dd703_1197 | -
MNXR59163_i: UTP:cytidine 5'-phosphotransferase | 2 H(+) + UDP + CMP ⇌ UTP (3-) + cytidine | intracellular | 2.7.1.48 | Dd703_1197 | -
MNXR55181_i: GTP:cytidine 5'-phosphotransferase | H(+) + cytidine + GTP ⇌ H(+) + GDP(2-) + CMP | intracellular | 2.7.1.-, 2.7.1.48 | Dd703_1197 | -
MNXR56043_i: GTP:uridine 5'-phosphotransferase | H(+) + uridine + GTP ⇌ H(+) + GDP(2-) + UMP(2-) | intracellular | 2.7.1.48 | Dd703_1197 or MetaCyc_GHJU_1227_MONOMER | -
MNXR5306_i: ATP:uridine 5'-phosphotransferase | H(+) + ADP + UMP(2-) ⇌ uridine + ATP | intracellular | 2.7.1.48 | Dd703_1197 or MetaCyc_GHJU_1227_MONOMER | -
MNXR59210_i: UTP:uridine 5'-phosphotransferase | 2 H(+) + UDP + UMP(2-) ⇌ UTP (3-) + uridine | intracellular | 2.7.1.48 | Dd703_1197 | -
MNXR56044_i: ITP:uridine 5'-phosphotransferase | 2 H(+) + UMP(2-) + IDP ⇌ uridine + ITP(3-) | intracellular | 2.7.1.48 | Dd703_1197 | -
MNXR59209_i: ITP:cytidine 5'-phosphotransferase | 2 H(+) + CMP + IDP ⇌ cytidine + ITP(3-) | intracellular | 2.7.1.48 | Dd703_1197 | -
MNXR59265_i: dATP:cytidine 5'-phosphotransferase | H(+) + CMP + dADP ⇌ dATP + cytidine | intracellular | 2.7.1.48 | Dd703_1197 | -
MNXR59318_i: dGTP:cytidine 5'-phosphotransferase | 2 H(+) + CMP + dGDP ⇌ cytidine + dGTP(3-) | intracellular | 2.7.1.48 | Dd703_1197 | -
MNXR59319_i: dTTP:cytidine 5'-phosphotransferase | 2 H(+) + dTDP + CMP ⇌ cytidine + dTTP(3-) | intracellular | 2.7.1.48 | Dd703_1197 | -
MNXR59359_i: dCTP:cytidine 5'-phosphotransferase | 2 H(+) + CMP + dCDP ⇌ cytidine + dCTP(3-) | intracellular | 2.7.1.48 | Dd703_1197 | -
MNXR3877_i: Cytidine-5'-monophosphate phosphohydrolase | H2O + CMP ⇌ cytidine + phosphate | intracellular | 3.1.3.1, 3.1.3.2, 3.1.3.5 | Dd703_1027 or Dd703_2554 | -
MNXR59354_i: dCTP:uridine 5'-phosphotransferase | 2 H(+) + dCDP + UMP(2-) ⇌ uridine + dCTP(3-) | intracellular | 2.7.1.48 | Dd703_1197 | -
MNXR4649_i: 2'-Deoxyuridine 5'-triphosphate:oxydized-thioredoxin 2'-oxidoreductase | thioredoxin + CTP(3-) ⇌ thioredoxin disulfide + H2O + dCTP(3-) | intracellular | 1.17.4.2 | Dd703_3580 | -
MNXR55764_i: ATP:dCDP phosphotransferase | H(+) + ATP + dCDP ⇌ dCTP(3-) + ADP | intracellular | 2.7.4.6 | Dd703_2741 or MetaCyc_GHJU_2788_MONOMER | -
MNXR14584_i: Deoxycytidine triphosphate:DNA deoxynucleotidyltransferase (DNA-directed) | diphosphate(3-) + DNA ⇌ dCTP(3-) + DNA | intracellular | 2.7.7.7 | Dd703_0002 or Dd703_1019 or Dd703_1096 or Dd703_1593 or Dd703_2126 or Dd703_2838 or Dd703_2965 or Dd703_3324 or Dd703_3558 or Dd703_3967 | -
MNXR14585_i: deoxythymidine triphosphate:DNA deoxynucleotidyltransferase (DNA-directed) | diphosphate(3-) + DNA ⇌ dTTP(3-) + DNA | intracellular | 2.7.7.7 | Dd703_0002 or Dd703_1019 or Dd703_1096 or Dd703_1593 or Dd703_2126 or Dd703_2838 or Dd703_2965 or Dd703_3324 or Dd703_3558 or Dd703_3967 | -
MNXR59320_i: dTTP:uridine 5'-phosphotransferase | 2 H(+) + dTDP + UMP(2-) ⇌ uridine + dTTP(3-) | intracellular | 2.7.1.48 | Dd703_1197 | -
MNXR55761_i: ATP:dTDP phosphotransferase | H(+) + dTDP + ATP ⇌ dTTP(3-) + ADP | intracellular | 2.7.4.6 | Dd703_2741 or MetaCyc_GHJU_2788_MONOMER | -
MNXR59266_i: dATP:uridine 5'-phosphotransferase | H(+) + dADP + UMP(2-) ⇌ dATP + uridine | intracellular | 2.7.1.48 | Dd703_1197 | -
MNXR59295_i: dGTP:uridine 5'-phosphotransferase | 2 H(+) + dGDP + UMP(2-) ⇌ uridine + dGTP(3-) | intracellular | 2.7.1.48 | Dd703_1197 | -
MNXR3875_i: Uridine 5'-monophosphate phosphohydrolase | H2O + UMP(2-) ⇌ uridine + phosphate | intracellular | 3.1.3.1, 3.1.3.2, 3.1.3.25, 3.1.3.31, 3.1.3.5, 3.1.4.16 | Dd703_1027 or Dd703_2554 | -
MNXR4548_i: Uridine:phosphate alpha-D-ribosyltransferase | uridine + phosphate ⇌ uracil + alpha-D-ribose 1-phosphate(2-) | intracellular | 2.4.2.2, 2.4.2.3 | Dd703_0187 or MetaCyc_GHJU_187_MONOMER | -
MNXR1813_i: deoxyuridine:orthophosphate 2-deoxy-D-ribosyltransferase | 2'-deoxyuridine + phosphate ⇌ uracil + 2-deoxy-alpha-D-ribose 1-phosphate(2-) | intracellular | 2.4.2.1, 2.4.2.2, 2.4.2.23, 2.4.2.4 | Dd703_3330 or Dd703_3332 or MetaCyc_GHJU_3400_MONOMER | -
MNXR5093_i: thymidine:phosphate deoxy-alpha-D-ribosyltransferase | thymidine + phosphate ⇌ thymine + 2-deoxy-alpha-D-ribose 1-phosphate(2-) | intracellular | 2.4.2.2, 2.4.2.4 | Dd703_3332 or MetaCyc_GHJU_3400_MONOMER | -
MNXR9867_i: 5-Methylcytosine aminohydrolase | H(+) + H2O + 5-methylcytosine ⇌ NH4(+) + thymine | intracellular | 3.5.4.1 | Dd703_0777 | -
MNXR1478_i: Deoxycytidine aminohydrolase | H(+) + H2O + 2'-deoxycytidine ⇌ NH4(+) + 2'-deoxyuridine | intracellular | 3.5.4.14, 3.5.4.5 | Dd703_2449 or MetaCyc_GHJU_2492_MONOMER | -
MNXR1812_i: ATP:deoxyuridine 5'-phosphotransferase | H(+) + dUMP + ADP ⇌ ATP + 2'-deoxyuridine | intracellular | 2.7.1.21, 2.7.1.76 | Dd703_1956 or MetaCyc_GHJU_1996_MONOMER | -
MNXR1461_i: dCMP aminohydrolase | H(+) + H2O + dCMP(2-) ⇌ NH4(+) + dUMP | intracellular | 3.5.4.12, 3.5.4.14 | MetaCyc_GHJU_2820_MONOMER | -
MNXR1816_i: dUTP nucleotidohydrolase | H2O + dUTP(3-) ⇌ H(+) + diphosphate(3-) + dUMP | intracellular | 3.6.1.19, 3.6.1.23 | Dd703_0156 or Dd703_0771 or MetaCyc_GHJU_156_MONOMER | -
MNXR56041_i: ATP:dUMP phosphotransferase | dUDP + ADP ⇌ dUMP + ATP | intracellular | 2.7.4.14, 2.7.4.22, 2.7.4.25, 2.7.4.4, 2.7.4.9, 2.7.4.- | Dd703_1592 | -
MNXR5095_i: 5,10-Methylenetetrahydrofolate:dUMP C-methyltransferase | (6R)-5,10-methylenetetrahydrofolate + dUMP ⇌ dTMP + dihydrofolate(2-) | intracellular | 2.1.1.45 | Dd703_3014 or MetaCyc_GHJU_3075_MONOMER | -
MNXR55303_i: ATP:dTMP phosphotransferase | dTDP + ADP ⇌ dTMP + ATP | intracellular | 2.7.4.12, 2.7.4.9 | Dd703_1592 or MetaCyc_GHJU_981_MONOMER or MetaCyc_GHJU_1630_MONOMER | -
MNXR3878_i: Thymidylate 5'-phosphohydrolase | H2O + dTMP ⇌ thymidine + phosphate | intracellular | 3.1.3.35, 3.1.3.5 | Dd703_1027 or Dd703_2554 | -
MNXR5091_i: ATP:thymidine 5'-phosphotransferase | H(+) + dTMP + ADP ⇌ ATP + thymidine | intracellular | 2.7.1.21 | Dd703_1956 or MetaCyc_GHJU_1996_MONOMER | -
MNXR59158_i: UTP:RNA uridylyltransferase | diphosphate(3-) + A 3'-phosphopolynucleotide ⇌ UTP (3-) + A 3'-phosphopolynucleotide | intracellular | 2.7.7.48, 2.7.7.52, 2.7.7.6 | Dd703_0430 or Dd703_3730 or Dd703_3731 or Dd703_3949 | -
MNXR59153_i: polyribonucleotide:phosphate uridylyltransferase | UDP + A 3'-phosphopolynucleotide ⇌ A 3'-phosphopolynucleotide + phosphate | intracellular | 2.7.7.8 | Dd703_3342 | -
MNXR59157_i: CTP:RNA cytidylyltransferase (DNA-directed) | A 3'-phosphopolynucleotide + CTP(3-) ⇌ diphosphate(3-) + A 3'-phosphopolynucleotide | intracellular | 2.7.7.48, 2.7.7.6 | Dd703_0430 or Dd703_3730 or Dd703_3731 or Dd703_3949 | -
MNXR59155_i: polyribonucleotide:phosphate cytidylyltransferase | CDP + A 3'-phosphopolynucleotide ⇌ A 3'-phosphopolynucleotide + phosphate | intracellular | 2.7.7.8 | Dd703_3342 | -
MNXR3903_i: Uridine triphosphate pyrophosphohydrolase | H(+) + diphosphate(3-) + UMP(2-) ⇌ UTP (3-) + H2O | intracellular | 3.1.3.31, 3.1.4.1, 3.6.1.19, 3.6.1.23, 3.6.1.8, 3.6.1.9 | Dd703_0850 or Dd703_0771 | -
MNXR55759_i: ATP:UDP phosphotransferase | H(+) + UDP + ATP ⇌ UTP (3-) + ADP | intracellular | 2.7.4.6 | Dd703_2741 or MetaCyc_GHJU_2788_MONOMER | -
MNXR32700_i: UTP:L-glutamine amido-ligase (ADP-forming) | 2 H(+) + CTP(3-) + ADP + L-glutamate + phosphate ⇌ UTP (3-) + H2O + ATP + L-glutamine zwitterion | intracellular | 6.3.4.2 | Dd703_0851 or Dd703_3700 or MetaCyc_GHJU_864_MONOMER | -
MNXR33037_i: hydrogen-carbonate:L-glutamine amido-ligase (ADP-forming, carbamate-phosphorylating) | H2O + 2 ATP + L-glutamine zwitterion + bicarbonate ⇌ 2 H(+) + carbamoyl phosphate(2-) + 2 ADP + L-glutamate + phosphate | intracellular | 6.3.5.5 | Dd703_0592 or Dd703_0593 or MetaCyc_GHJU_605_MONOMER or MetaCyc_GHJU_606_MONOMER or MetaCyc_GHJU_3356_MONOMER | -
MNXR856_i: carbamoyl-phosphate:L-aspartate carbamoyltransferase | H(+) + N-carbamoyl-L-aspartate(2-) + phosphate ⇌ carbamoyl phosphate(2-) + L-aspartate(1-) | intracellular | 2.1.3.2 | Dd703_3570 or Dd703_3571 or MetaCyc_GHJU_3644_MONOMER or MetaCyc_GHJU_3645_MONOMER | -
MNXR4651_i: 2'-Deoxyuridine 5'-triphosphate:oxydized-thioredoxin 2'-oxidoreductase | thioredoxin disulfide + H2O + dUTP(3-) ⇌ UTP (3-) + thioredoxin | intracellular | 1.17.4.2 | Dd703_3580 | -
MNXR55892_i: 2'-Deoxyuridine 5'-diphosphate:oxidized-thioredoxin 2'-oxidoreductase | thioredoxin + UDP ⇌ thioredoxin disulfide + H2O + dUDP | intracellular | 1.17.4.1 | Dd703_1036 or Dd703_1037 or MetaCyc_GHJU_1061_MONOMER | -
MNXR55763_i: ATP:dUDP phosphotransferase | H(+) + ATP + dUDP ⇌ dUTP(3-) + ADP | intracellular | 2.7.4.6 | Dd703_2741 | -
MNXR5117_i: NADPH:oxidized-thioredoxin oxidoreductase | H(+) + thioredoxin disulfide + NADPH ⇌ thioredoxin + NADP(+) | intracellular | 1.6.4.5, 1.8.1.9 | Dd703_2262 or MetaCyc_GHJU_2304_MONOMER | -
MNXR8993_i: 3-hydroxypropionate:NADP+ oxidoreductase | H(+) + 3-oxopropanoate + NADPH ⇌ NADP(+) + 3-hydroxypropanoate | intracellular | 1.1.1.-, 1.1.1.298 | Dd703_1893 | -
MNXR1810_i: 5,6-Dihydrouracil:NADP+ oxidoreductase | H(+) + uracil + NADPH ⇌ NADP(+) + 5,6-dihydrouracil | intracellular | 1.3.1.1, 1.3.1.2 | MetaCyc_GHJU_45_MONOMER | -
MNXR1580_i: 5,6-Dihydrouracil amidohydrolase | H2O + 5,6-dihydrouracil ⇌ H(+) + N-carbamoyl-beta-alaninate | intracellular | 3.5.2.2 | Dd703_0046 or MetaCyc_GHJU_46_MONOMER | -
MNXR1811_i: 5,6-Dihydrothymine:NADP+ oxidoreductase | H(+) + thymine + NADPH ⇌ NADP(+) + 5,6-dihydrothymine | intracellular | 1.3.1.2 | MetaCyc_GHJU_45_MONOMER | -
MNXR55230_i: 5,6-Dihydrothymine amidohydrolase | H2O + 5,6-dihydrothymine ⇌ H(+) + 3-ureido-isobutyrate | intracellular | 3.5.2.2 | Dd703_0046 or MetaCyc_GHJU_46_MONOMER | -
MNXR55890_i: 2'-Deoxycytidine diphosphate:oxidized-thioredoxin 2'-oxidoreductase | thioredoxin + CDP ⇌ thioredoxin disulfide + H2O + dCDP | intracellular | 1.17.4.1 | Dd703_1036 or Dd703_1037 or MetaCyc_GHJU_1060_MONOMER | -
MNXR55188_i: ATP:dCMP phosphotransferase | dCDP + ADP ⇌ dCMP(2-) + ATP | intracellular | 2.7.4.14, 2.7.4.25, 2.7.4.- | Dd703_2238 or MetaCyc_GHJU_2280_MONOMER | -
MNXR3876_i: 2'-Deoxycytidine 5'-monophosphate phosphohydrolase | H2O + dCMP(2-) ⇌ 2'-deoxycytidine + phosphate | intracellular | 3.1.3.-, 3.1.3.5 | Dd703_1027 or Dd703_2554 | -
MNXR55753_i: dCDP nucleotidohydrolase | H2O + dCDP ⇌ H(+) + dCMP(2-) + phosphate | intracellular | 3.6.1.12, 3.6.1.15, 3.6.1.19, 3.6.1.6, 3.6.1.9 | Dd703_2238 | -
MNXR55756_i: UTP phosphohydrolase | H(+) + H(+) + UDP + phosphate ⇌ UTP (3-) + H2O | intracellular | 3.1.3.31, 3.1.3.8, 3.6.1.15, 3.6.1.28, 3.6.1.3, 3.6.1.39, 3.6.1.5, 3.6.1.6, 3.6.1.9, 3.6.3.44, 3.6.4.1, 3.6.4.12, 3.6.4.13, 3.6.4.2, 3.6.4.8, 3.6.4.9 | - | -
MNXR3899_i: CTP diphosphohydrolase (diphosphate-forming) | H2O + CTP(3-) ⇌ H(+) + diphosphate(3-) + CMP | intracellular | 3.6.1.-, 3.6.1.19, 3.6.1.8 | Dd703_0850 | -
MNXR39729_i: UDP-glucose glucophosphohydrolase | H2O + UDP-D-glucose(2-) ⇌ 2 H(+) + UMP(2-) + alpha-D-glucose 1-phosphate(2-) | intracellular | 3.6.1.45, 3.6.1.8, 3.6.1.9 | Dd703_0850 | -
MNXR55754_i: UDP phosphohydrolase | UDP + H2O ⇌ H(+) + UMP(2-) + phosphate | intracellular | 3.1.3.31, 3.6.1.15, 3.6.1.22, 3.6.1.42, 3.6.1.5, 3.6.1.6, 3.6.1.9, 3.6.4.9 | - | -
MNXR9364_i: (S)-dihydroorotate:fumarate oxidoreductase | orotate + succinate(2-) ⇌ (S)-dihydroorotate + fumarate(2-) | intracellular | 1.3.98.1 | Dd703_1646 or MetaCyc_GHJU_1684_MONOMER | -
MNXR1576_i: (S)-dihydroorotate amidohydrolase | H2O + (S)-dihydroorotate ⇌ H(+) + N-carbamoyl-L-aspartate(2-) | intracellular | 3.5.2.3 | Dd703_1577 or Dd703_3154 or MetaCyc_GHJU_3216_MONOMER or MetaCyc_GHJU_1615_MONOMER | -
MNXR59294_i: (S)-dihydroorotate:quinone oxidoreductase | orotate + a quinol ⇌ a quinone + (S)-dihydroorotate | intracellular | 1.3.5.2 | Dd703_1646 | -
MNXR5700_i: (S)-dihydroorotate:NAD+ oxidoreductase | H(+) + NADH(2-) + orotate ⇌ (S)-dihydroorotate + NAD(+) | intracellular | 1.3.1.14, 1.3.3.2, 1.3.99.11 | Dd703_1646 | -
MNXR34_i: 2',3'-Cyclic UMP 3'-nucleotidohydrolase | H2O + 2',3'-cyclic UMP ⇌ H(+) + 3'-UMP | intracellular | 3.1.4.16 | Dd703_0816 | -
MNXR35_i: 2',3'-Cyclic CMP 3'-nucleotidohydrolase | H2O + 2',3'-cyclic CMP ⇌ H(+) + 3'-CMP | intracellular | 3.1.4.16 | Dd703_0816 | -
MNXR55760_i: ATP:CDP phosphotransferase | H(+) + CDP + ATP ⇌ CTP(3-) + ADP | intracellular | 2.7.4.3, 2.7.4.6 | Dd703_2741 or MetaCyc_GHJU_2788_MONOMER | -
MNXR55788_i: CTP phosphohydrolase | H2O + CTP(3-) ⇌ H(+) + CDP + phosphate | intracellular | 3.1.3.2, 3.1.3.8, 3.1.4.16, 3.1.4.37, 3.6.1.15, 3.6.1.28, 3.6.1.3, 3.6.1.5, 3.6.1.6, 3.6.1.9, 3.6.3.44, 3.6.4.1, 3.6.4.12, 3.6.4.13, 3.6.4.2, 3.6.4.8, 3.6.4.9 | - | -
MNXR55182_i: ATP:CMP phosphotransferase | CDP + ADP ⇌ ATP + CMP | intracellular | 2.7.4.14, 2.7.4.25, 2.7.4.3 | Dd703_2238 or MetaCyc_GHJU_2280_MONOMER | -
MNXR59079_i: CDP phosphohydrolase | H2O + CDP ⇌ H(+) + CMP + phosphate | intracellular | 3.1.3.2, 3.1.3.31, 3.1.4.16, 3.1.4.37, 3.6.1.15, 3.6.1.5, 3.6.1.6, 3.6.1.9, 3.6.4.9 | - | -

Genes: Dd703_1036, Dd703_1037, MetaCyc_GHJU_1061_MONOMER, Dd703_2979, Dd703_2238, MetaCyc_GHJU_2280_MONOMER, MetaCyc_GHJU_3038_MONOMER, Dd703_0592, Dd703_0593, MetaCyc_GHJU_605_MONOMER, MetaCyc_GHJU_606_MONOMER, MetaCyc_GHJU_3356_MONOMER, Dd703_3570, Dd703_3571, MetaCyc_GHJU_3644_MONOMER, MetaCyc_GHJU_3645_MONOMER, Dd703_1577, Dd703_3154, MetaCyc_GHJU_3216_MONOMER, MetaCyc_GHJU_1615_MONOMER, Dd703_1646, MetaCyc_GHJU_1684_MONOMER, Dd703_0154, MetaCyc_GHJU_154_MONOMER, Dd703_3342, Dd703_0430, Dd703_3730, Dd703_3731, Dd703_3949, Dd703_2741, MetaCyc_GHJU_2788_MONOMER, Dd703_1198, Dd703_0851, Dd703_3700, MetaCyc_GHJU_864_MONOMER, Dd703_1065, MetaCyc_GHJU_1089_MONOMER, Dd703_1197, MetaCyc_GHJU_1227_MONOMER, Dd703_1027, Dd703_2554, Dd703_0187, MetaCyc_GHJU_187_MONOMER, Dd703_0046, MetaCyc_GHJU_46_MONOMER, Dd703_2449, MetaCyc_GHJU_2492_MONOMER, Dd703_0777, MetaCyc_GHJU_790_MONOMER, Dd703_2262, MetaCyc_GHJU_2304_MONOMER, Dd703_3580, MetaCyc_GHJU_1060_MONOMER, MetaCyc_GHJU_1228_MONOMER, Dd703_0002, Dd703_1019, Dd703_1096, Dd703_1593, Dd703_2126, Dd703_2838, Dd703_2965, Dd703_3324, Dd703_3558, Dd703_3967, Dd703_0156, Dd703_0771, MetaCyc_GHJU_156_MONOMER, Dd703_1592, Dd703_1956, MetaCyc_GHJU_1996_MONOMER, Dd703_3330, Dd703_3332, MetaCyc_GHJU_3400_MONOMER, Dd703_3014, MetaCyc_GHJU_3075_MONOMER, MetaCyc_GHJU_981_MONOMER, MetaCyc_GHJU_1630_MONOMER, Dd703_1703, MetaCyc_GHJU_1743_MONOMER, Dd703_0850, Dd703_0816, Dd703_1893, MetaCyc_GHJU_2820_MONOMER, MetaCyc_GHJU_45_MONOMER, MetaCyc_GHJU_3905_MONOMER